Peptidoglycan biosynthesis in Helicobacter pylori Shi112
Subsystem of 1163740.3 (emmamglass/PATHGENN), a genome-scale metabolic model of Helicobacter pylori Shi112. It holds 6 reactions and 8 genes.
The model file names no subsystems; reactions are grouped by the subsystem or pathway that their identifiers have in BiGG, VMH, KEGG or MetaCyc, so a group may be only a fragment of its pathway.
Identifiers like hcm:HCD_02085 are KEGG genes, often of other species, which seem to stand in for this genome's matching genes.

reaction | equation | compartment | EC | gene rule | PMID
rxn03901_c: Undecaprenyl-diphosphate phosphohydrolase | Bactoprenyl diphosphate + H2O => Phosphate + 2 H+ + Undecaprenylphosphate | cytosol | 3.6.1.27 | hcm:HCD_02085 or cari:FNU76_10650 or hhp:HPSH112_02740 | -
rxn03903_c: Udpmurac(Oyl-L-Ala-D-Gamma-Glu-L-Lys-D-Ala-D-Ala):Undecaprenyl-Phosphate Phospho-N-Acetylmuramoyl-Pentapeptide-Transferase | Undecaprenylphosphate + UDPMurAc(oyl-L-Ala-D-gamma-Glu-L-Lys-D-Ala-D-Ala) <=> MurAc(oyl-L-Ala-D-gamma-Glu-L-Lys-D-Ala-D-Ala)-diphospho- undecaprenol + UMP | cytosol | 2.7.8.13 | hhp:HPSH112_04580 | -
rxn03904_c: Udp-N-Acetylmuramoyl-L-Alanyl-Gamma-D-Glutamyl-Meso-2,6-Diaminopimeloyl-D-Alanyl-D-Alanine:Undecaprenyl-Phosphate Phospho-N-Acetylmuramoyl-Pentapeptide-Transferase | UDP-N-acetylmuramoyl-L-alanyl-D-glutamyl-6-carboxy-L-lysyl-D-alanyl- D-alanine + Undecaprenylphosphate <=> Undecaprenyl-diphospho-N-acetylmuramoyl-L-alanyl-D-glutamyl-meso-2-6-diaminopimeloyl-D-alanyl-D-alanine + UMP | cytosol | 2.7.8.13 | hhp:HPSH112_04580 | -
rxn03408_c: Udp-N-Acetyl-D-Glucosamine:Undecaprenyl-Diphospho-N-Acetylmuramoyl-L-Alanyl-Gamma-D-Glutamyl-Meso-2,6-Diaminopimeloyl-D-Alanyl-D-Alanine 4-Beta-N-Acetylglucosaminlytransferase | Undecaprenyl-diphospho-N-acetylmuramoyl-L-alanyl-D-glutamyl-meso-2-6-diaminopimeloyl-D-alanyl-D-alanine + UDP-N-acetylglucosamine <=> Undecaprenyl-diphospho-N-acetylmuramoyl--N-acetylglucosamine-L-ala-D-glu-meso-2-6-diaminopimeloyl-D-ala-D-ala + UDP | cytosol | 2.4.1.227 | hhp:HPSH112_05740 | -
rxn03933_c: Udp-N-Acetyl-D-Glucosamine:N-Acetyl-Alpha-D-Muramyl(Oyl-L-Ala-Gamma-D-Glu-L-Lys-D-Ala-D-Ala)-Diphosphoundecaprenol 4-Beta-N-Acetylglucosaminlytransferase | UDP-N-acetylglucosamine + MurAc(oyl-L-Ala-D-gamma-Glu-L-Lys-D-Ala-D-Ala)-diphospho- undecaprenol <=> Undecaprenyl-diphospho-N-acetylmuramoyl-(N-acetylglucosamine)-L-alanyl-gamma-D-glutamyl-L-lysyl-D-alanyl-D-alanine + UDP | cytosol | 2.4.1.227 | hhp:HPSH112_05740 | -
rxn03140_c: Udp-N-Acetylmuramoyl-L-Alanyl-D-Glutamyl-L-Lysine:Alanyl-D-Alanine Ligase (Adp-Forming) | UDP-N-acetylmuramoyl-L-alanyl-D-glutamyl-L-lysine + ATP + Ala-Ala <=> UDP-N-acetylmuramoyl-L-alanyl-D-glutamyl-L-lysyl-D-alanyl-D-alanine + ADP + Phosphate + H+ | cytosol | 6.3.2.10 | hmo:HM1_1592 or thu:AC731_011185 or hhp:HPSH112_03305 | -

Genes: hhp:HPSH112_04580, hcm:HCD_02085, cari:FNU76_10650, hhp:HPSH112_02740, hmo:HM1_1592, thu:AC731_011185, hhp:HPSH112_03305, hhp:HPSH112_05740